# One carbon pool by folate - Citrobacter freundii complex sp. CFNIH3
KEGG pathway cfq00670
Organism: Citrobacter freundii complex sp. CFNIH3 (Prokaryotes > Bacteria > Enterobacteria > Citrobacter)
Projected from a reference pathway through KEGG orthologs, so not all of it need apply to this organism.
Class: Metabolism > Metabolism of cofactors and vitamins

C1-unit interconversion, prokaryotes (module M00140, partly present)
(1) Tetrahydrofolate <=> 5,10-Methylenetetrahydrofolate. 5,10-Methylenetetrahydrofolate + Glycine + H2O <=> Tetrahydrofolate + L-Serine (R00945, EC 2.1.2.1). Catalysed by glycine hydroxymethyltransferase: C2U38_18520.
(2) 5,10-Methylenetetrahydrofolate <=> 5,10-Methenyltetrahydrofolate. 5,10-Methylenetetrahydrofolate + NADP+ <=> 5,10-Methenyltetrahydrofolate + NADPH (R01220, EC 1.5.1.5). Catalysed by methylenetetrahydrofolate dehydrogenase (NADP+) / methenyltetrahydrofolate cyclohydrolase: C2U38_06220.
(3) 5,10-Methenyltetrahydrofolate <=> 10-Formyltetrahydrofolate. 5,10-Methenyltetrahydrofolate + H2O <=> 10-Formyltetrahydrofolate + H+ (R01655, EC 3.5.4.9). Catalysed by methylenetetrahydrofolate dehydrogenase (NADP+) / methenyltetrahydrofolate cyclohydrolase: C2U38_06220.
(4) 10-Formyltetrahydrofolate <=> Tetrahydrofolate. Reaction R00943. No gene is listed for this step.

Further reactions
- Betaine aldehyde => Betaine. Betaine aldehyde + NAD+ + H2O <=> Betaine + NADH + 2 H+ (R02565, EC 1.2.1.8). Catalysed by betaine-aldehyde dehydrogenase: C2U38_13060.
- Betaine aldehyde => Betaine. Betaine aldehyde + NADP+ + H2O <=> Betaine + NADPH + 2 H+ (R02566, EC 1.2.1.8). Catalysed by betaine-aldehyde dehydrogenase: C2U38_13060.
- L-Methionine => S-Adenosyl-L-methionine. Orthophosphate + Diphosphate + S-Adenosyl-L-methionine <=> ATP + L-Methionine + H2O (R00177, EC 2.5.1.6). Catalysed by S-adenosylmethionine synthetase: metK (C2U38_20930).
- 5-Methyltetrahydrofolate <=> Tetrahydrofolate. 5-Methyltetrahydrofolate + L-Homocysteine <=> Tetrahydrofolate + L-Methionine (R00946, EC 2.1.1.13). Catalysed by 5-methyltetrahydrofolate--homocysteine methyltransferase: C2U38_24350.
- Tetrahydrofolate <=> 5,10-Methylenetetrahydrofolate. [Protein]-S8-aminomethyldihydrolipoyllysine + Tetrahydrofolate <=> Dihydrolipoylprotein + 5,10-Methylenetetrahydrofolate + Ammonia (R04125, EC 2.1.2.10). Catalysed by glycine cleavage system T protein (aminomethyltransferase): gcvT (C2U38_20695).
- 5,10-Methylenetetrahydrofolate <=> Dihydrofolate. dUMP + 5,10-Methylenetetrahydrofolate <=> Dihydrofolate + dTMP (R02101, EC 2.1.1.45). Catalysed by thymidylate synthase: C2U38_20365.
- Dihydrofolate <=> Tetrahydrofolate. Tetrahydrofolate + NAD+ <=> Dihydrofolate + NADH + H+ (R00936, EC 1.5.1.3). Catalysed by dihydrofolate reductase: C2U38_03585; dihydromonapterin reductase / dihydrofolate reductase: C2U38_12540; dihydrofolate reductase (trimethoprim resistance protein): dfrA (C2U38_21260).
- Dihydrofolate <=> Tetrahydrofolate. Tetrahydrofolate + NADP+ <=> Dihydrofolate + NADPH + H+ (R00939, EC 1.5.1.3). Catalysed by dihydrofolate reductase: C2U38_03585; dihydromonapterin reductase / dihydrofolate reductase: C2U38_12540; dihydrofolate reductase (trimethoprim resistance protein): dfrA.
- 5,10-Methylenetetrahydrofolate => 5-Methyltetrahydrofolate. 5-Methyltetrahydrofolate + NAD+ <=> 5,10-Methylenetetrahydrofolate + NADH + H+ (R07168, EC 1.5.1.54). Catalysed by methylenetetrahydrofolate reductase (NADH): metF (C2U38_24750).
- 5,10-Methenyltetrahydrofolate => Folinic acid. Folinic acid <=> 5,10-Methenyltetrahydrofolate + H2O (R02300, EC 2.1.2.10). Catalysed by glycine cleavage system T protein (aminomethyltransferase): gcvT.
- Folinic acid => 5,10-Methenyltetrahydrofolate. ATP + Folinic acid + H+ <=> ADP + Orthophosphate + 5,10-Methenyltetrahydrofolate (R02301, EC 6.3.3.2). Catalysed by 5-formyltetrahydrofolate cyclo-ligase: C2U38_20735.
- 5,10-Methenyltetrahydrofolate => Tetrahydrofolate. 5'-Phosphoribosylglycinamide + 5,10-Methenyltetrahydrofolate + H2O <=> 5'-Phosphoribosyl-N-formylglycinamide + Tetrahydrofolate (R04326, EC 2.1.2.2). Catalysed by phosphoribosylglycinamide formyltransferase 1: C2U38_18205.
- 10-Formyltetrahydrofolate => Tetrahydrofolate. 10-Formyltetrahydrofolate + H2O <=> Formate + Tetrahydrofolate (R00944, EC 3.5.1.10). Catalysed by formyltetrahydrofolate deformylase: purU (C2U38_10960).
- 10-Formyltetrahydrofolate <=> Tetrahydrofolate. 10-Formyltetrahydrofolate + 5'-Phosphoribosylglycinamide <=> Tetrahydrofolate + 5'-Phosphoribosyl-N-formylglycinamide (R04325, EC 2.1.2.2). Catalysed by phosphoribosylglycinamide formyltransferase 1: C2U38_18205.
- 10-Formyltetrahydrofolate <=> Tetrahydrofolate. 10-Formyltetrahydrofolate + 1-(5'-Phosphoribosyl)-5-amino-4-imidazolecarboxamide <=> Tetrahydrofolate + 1-(5'-Phosphoribosyl)-5-formamido-4-imidazolecarboxamide (R04560, EC 2.1.2.3). Catalysed by phosphoribosylaminoimidazolecarboxamide formyltransferase / IMP cyclohydrolase: purH (C2U38_24410).
- L-Homocysteine => L-Methionine. S-Methyl-L-methionine + L-Homocysteine <=> 2 L-Methionine (R11063, EC 2.1.1.10). Catalysed by homocysteine S-methyltransferase: C2U38_05285.
- Folate => Tetrahydrofolate. Tetrahydrofolate + 2 NAD+ <=> Folate + 2 NADH + 2 H+ (R00937, EC 1.5.1.3). Catalysed by dihydrofolate reductase: C2U38_03585; dihydrofolate reductase (trimethoprim resistance protein): dfrA.
- Folate => Tetrahydrofolate. Tetrahydrofolate + 2 NADP+ <=> Folate + 2 NADPH + 2 H+ (R00940, EC 1.5.1.3). Catalysed by dihydrofolate reductase: C2U38_03585; dihydrofolate reductase (trimethoprim resistance protein): dfrA.
- Folate <=> Dihydrofolate. Dihydrofolate + NAD+ <=> Folate + NADH + H+ (R02235, EC 1.5.1.3). Catalysed by dihydrofolate reductase: C2U38_03585; dihydrofolate reductase (trimethoprim resistance protein): dfrA.
- Folate <=> Dihydrofolate. Dihydrofolate + NADP+ <=> Folate + NADPH + H+ (R02236, EC 1.5.1.3). Catalysed by dihydrofolate reductase: C2U38_03585; dihydrofolate reductase (trimethoprim resistance protein): dfrA.

Other genes on the map
- C2U38_20685: glycine dehydrogenase (aminomethyl-transferring) [K00281; EC 1.4.4.2]
- lpdA (C2U38_03930): dihydrolipoyl dehydrogenase [K00382; EC 1.8.1.4]
- gcvH (C2U38_20690): glycine cleavage system protein H [K02437]

Modules complete in this genome
- Tetrahydrofolate biosynthesis, GTP => THF (M00126)
- Glycine cleavage system (M00621)
